Benzoate degradation in an organism or community that the file does not name
Subsystem of gapfilled_cpd00037_c0 (C-CoMP-STC/GEM-mit1002), a genome-scale metabolic model of an organism or community that the file does not name. It holds 8 reactions and 6 genes.
The model file names no subsystems; reactions are grouped by the subsystem or pathway that their identifiers have in BiGG, VMH, KEGG or MetaCyc, so a group may be only a fragment of its pathway.

1. 2-hydroxymuconate-semialdehyde formylhydrolase, EC 3.7.1.9
   Formate + H+ + Oxopent-4-enoate <-> H2O + 2-Hydroxymuconic semialdehyde  (cytosol)
   Genes: 2015

2. 4-Carboxymethylbut-3-en-4-olide enol-lactonohydrolase, EC 3.1.1.24
   H2O + 3-oxoadipate-enol-lactone -> H+ + 3-Oxoadipate  (cytosol)
   Genes: 3757 or 231

3. Succinyl-CoA:3-oxoadipate CoA-transferase, EC 2.8.3.6
   5 H+ + Succinyl-CoA + 3-Oxoadipate <-> Succinate + 3-Oxoadipyl-CoA  (cytosol)
   Genes: 1921 or 1922

4. benzoate 1,2-dioxygenase, EC 1.14.12.10
   NADH + O2 + H+ + Benzoate -> NAD + cis-1,2-dihydroxybenzoate  (cytosol)

5. (1R,6S)-1,6-dihydroxycyclohexa-2,4-diene-1-carboxylate:NAD+ oxidoreductase (decarboxylating), EC 1.3.1.25
   NAD + cis-1,2-dihydroxybenzoate -> NADH + CO2 + Catechol  (cytosol)

6. Catechol:oxygen 2,3-oxidoreductase(decyclizing), EC 1.13.11.2
   O2 + Catechol -> H+ + 2-Hydroxymuconic semialdehyde  (cytosol)
   Genes: 2013

7. Catechol:oxygen 1,2-oxidoreductase(decyclizing), EC 1.13.11.1
   O2 + Catechol -> 2 H+ + cis,cis-Muconate  (cytosol)

8. Glutaconyl-1-CoA carboxy-lyase, EC 4.1.1.70, 7.2.4.e
   H+ + Glutaconyl-1-CoA -> CO2 + Crotonyl-CoA  (cytosol)